One subsystem of Lactobacillus delbrueckii subsp. bulgaricus strain Vib27 (Tjmoutinho/Lactobacillus), a genome-scale metabolic model of Lactobacillus delbrueckii subsp. bulgaricus: 9 reactions and 8 genes.
The model file names no subsystems; reactions are grouped by the subsystem or pathway that their identifiers have in BiGG, VMH, KEGG or MetaCyc, so a group may be only a fragment of its pathway.

1. 2-(Nomega-L-arginino)succinate arginine-lyase (fumarate-forming), EC 4.3.2.1
   L-Argininosuccinate <=> L-Arginine + Fumarate  (cytosol)
   Genes: 1585_._10_._peg_._1620

2. L-Aspartate ammonia-lyase, EC 3.5.1.38, 4.3.1.1
   L-Aspartate <=> NH3 + Fumarate  (cytosol)
   Genes: 1585_._10_._peg_._2089

3. N-Acetyl-L-aspartate amidohydrolase, EC 3.5.1.15
   H2O + N-Acetyl-L-aspartate <=> Acetate + L-Aspartate  (cytosol)
   Genes: 1585_._10_._peg_._281

4. L-aspartate:L-glutamine amido-ligase (AMP-forming), EC 6.3.5.4
   H2O + ATP + L-Aspartate + L-Glutamine => PPi + AMP + L-Glutamate + 2 H+ + L-Asparagine  (cytosol)
   Genes: 1585_._10_._peg_._1813 or 1585_._10_._peg_._1814

5. L-Glutamate:ammonia ligase (ADP-forming), EC 6.3.1.2
   ATP + NH3 + L-Glutamate => ADP + Phosphate + L-Glutamine + H+  (cytosol)
   Genes: 1585_._10_._peg_._1208

6. L-glutamate:NAD+ oxidoreductase (transaminating), EC 1.4.1.14
   NAD + 2 L-Glutamate => NADH + 2-Oxoglutarate + L-Glutamine + H+  (cytosol)

7. L-Aspartate:2-oxoglutarate aminotransferase, EC 2.6.1.1
   L-Glutamate + Oxaloacetate => 2-Oxoglutarate + L-Aspartate  (cytosol)

8. L-Aspartate:ammonia ligase (AMP-forming), EC 6.3.1.1, 6.3.5.4
   ATP + NH3 + L-Aspartate => PPi + AMP + 2 H+ + L-Asparagine  (cytosol)
   Genes: 1585_._10_._peg_._932

9. Carbon-dioxide:ammonia ligase (ADP-forming,carbamate-phosphorylating), EC 6.3.4.16, 6.3.4.16-
   H2O + 2 ATP + CO2 + NH3 <=> 2 ADP + Phosphate + 3 H+ + Carbamoylphosphate  (cytosol)
   Genes: 1585_._10_._peg_._314

Genes: 1585_._10_._peg_._1813, 1585_._10_._peg_._1814, 1585_._10_._peg_._1620, 1585_._10_._peg_._281, 1585_._10_._peg_._932, 1585_._10_._peg_._1208, 1585_._10_._peg_._314, 1585_._10_._peg_._2089

Subsystem: Alanine, aspartate and glutamate metabolism